AGORA2 Salmonella enterica subsp enterica serovar Enteritidis str 642046 4 7: Steroid metabolism
Organism: Salmonella enterica subsp enterica serovar Enteritidis str 642046 4 7
4 reactions and 6 genes.

reaction | equation | compartment | EC | gene rule | PMID
CE5166OR: 3alpha,7alpha,24-trihydroxy-5beta-cholestanoyl-CoA oxidoreductase (NAD) | 25(S)-trihydroxycoprostanoyl-CoA + Nicotinamide adenine dinucleotide <=> 3a,7a-Dihydroxy-5b-24-oxocholestanoyl-CoA + proton + Nicotinamide adenine dinucleotide - reduced | cytosol | - | SEEE4647_RS36745 or SEEE4647_RS25865 | -
CHEAH: cholesterol ester acylhydrolase | Water + cholesterol ester <=> R total 2 position + cholesterol + proton | cytosol | - | WP_000210984.1 | -
DOCTNKI: 11-Deoxycorticosterone ketol-isomerase | 11-deoxycorticosterone <=> 20-Hydroxy-3-oxopregn-4-en-21-al | cytosol | - | SEEE4647_RS40495 or WP_000724134.1 | -
STS1: Steryl-Sulfatase | 3beta-hydroxyandrost-5-en-17-one 3-sulfate(1-) + Water => 3beta-hydroxyandrost-5-en-17-one + proton + sulfate | cytosol | 3.1.6.2 | SEEE4647_RS29700 | -

Genes: SEEE4647_RS36745, SEEE4647_RS25865, WP_000210984.1, SEEE4647_RS40495, WP_000724134.1, SEEE4647_RS29700